AGORA2 Escherichia coli BCE034 MS 14: Vitamin B6 metabolism
Organism: Escherichia coli BCE034 MS 14
14 reactions and 17 genes.

1. Erythrose 4-phosphate dehydrogenase (E4PD), EC 1.2.1.72
   D-Erythrose 4-phosphate + H2O + NAD+ ⇌ 4-Phospho-D-erythronate + 2 H+ + NADH  (cytosol)
   Genes: 1116118.3.1915.peg

2. Erythronate 4-phosphate (4per) dehydrogenase (PERD), EC 1.1.1.290
   4-Phospho-D-erythronate + NAD+ ⇌ H+ + NADH + 2-Oxo-3-hydroxy-4-phosphobutanoate  (cytosol)
   Genes: 1116118.3.2883_3.peg

3. O-Phospho-4-hydroxy-L-threonine:2-oxoglutarate aminotransferase (OHPBAT), EC 2.6.1.52
   L-glutamate + 2-Oxo-3-hydroxy-4-phosphobutanoate ⇌ 2-Oxoglutarate + O-Phospho-4-hydroxy-L-threonine  (cytosol)
   Genes: 1116118.3.1239.peg

4. 4-Hydroxy-L-threonine synthase (4HTHRS), EC 4.2.3.1
   H2O + O-Phospho-4-hydroxy-L-threonine → 4-Hydroxy-L-threonine + phosphate  (cytosol)
   Genes: WP_000781063.1 or ECBCE034MS14_RS00005

5. NAD-dependent threonine 4-phosphate dehydrogenase (PHTHRDH), EC 1.1.1.262
   NAD+ + O-Phospho-4-hydroxy-L-threonine ⇌ 2-Amino-3-oxo-4-phosphonooxybutyrate + H+ + NADH  (cytosol)
   Genes: 1116118.3.269_6.peg

6. 4-hydroxythreonine-4-phosphate dehydrogenase (AMOPBHL), EC 1.1.1.262
   2-Amino-3-oxo-4-phosphonooxybutyrate + H+ → 3-Amino-2-oxopropyl phosphate + CO2  (cytosol)
   Genes: ECBCE034MS14_RS23470

7. pyridoxine 5-phosphate synthase (PDX5PSYN), EC 2.6.99.2
   3-Amino-2-oxopropyl phosphate + 1-deoxy-D-xylulose 5-phosphate → 2 H2O + H+ + Pyridoxine 5-phosphate + phosphate  (cytosol)
   Genes: 1116118.3.3186.peg

8. Pyridoxine 5-Phosphate Oxidase (PDX5PO), EC 1.4.3.5
   O2 + Pyridoxine 5-phosphate → Hydrogen peroxide + Pyridoxal 5-phosphate  (cytosol)
   Genes: 1116118.3.2217.peg

9. pyridoxine 5-phosphate oxidase (anaerboic (PDX5PO2), EC 1.4.3.5
   NAD+ + Pyridoxine 5-phosphate → H+ + NADH + Pyridoxal 5-phosphate  (cytosol)

10. 4-(phosphonooxy)threonine:NAD oxidoreductase (POTOR)
   NAD+ + O-Phospho-4-hydroxy-L-threonine ⇌ 3-Amino-2-oxopropyl phosphate + CO2 + NADH  (cytosol)
   Genes: ECBCE034MS14_RS23470

11. Pyridoxamine Kinase (PYDAMK), EC 2.7.1.35
   ATP + Pyridoxamine → ADP + H+ + Pyridoxamine 5-phosphate  (cytosol)
   Genes: (ECBCE034MS14_RS14625 or WP_000789751.1 or ECBCE034MS14_RS11045) or (WP_001697528.1 or ECBCE034MS14_RS00010)

12. Pyridoxamine 5-Phosphate Oxidase (PYAM5POr), EC 1.4.3.5
   H2O + O2 + Pyridoxamine 5-phosphate → Hydrogen peroxide + Ammonium + Pyridoxal 5-phosphate  (cytosol)
   Genes: ECBCE034MS14_RS14615

13. Pyridoxal Kinase (PYDXK), EC 2.7.1.35
   ATP + Pyridoxal → ADP + H+ + Pyridoxal 5-phosphate  (cytosol)
   Genes: 1116118.3.2215_11.peg or 1116118.3.2976_11.peg

14. Pyridoxine Kinase (PYDXNK), EC 2.7.1.35
   ATP + Pyridoxine → ADP + H+ + Pyridoxine 5-phosphate  (cytosol)
   Genes: (ECBCE034MS14_RS14625 or WP_000789751.1 or ECBCE034MS14_RS11045) or (ECBCE034MS14_RS00010 or WP_001697528.1)

Genes: WP_000781063.1, ECBCE034MS14_RS00005, ECBCE034MS14_RS23470, 1116118.3.1915.peg, 1116118.3.1239.peg, 1116118.3.2217.peg, 1116118.3.3186.peg, 1116118.3.2883_3.peg, 1116118.3.269_6.peg, ECBCE034MS14_RS14615, ECBCE034MS14_RS14625, WP_000789751.1, ECBCE034MS14_RS11045, WP_001697528.1, ECBCE034MS14_RS00010, 1116118.3.2215_11.peg, 1116118.3.2976_11.peg